One subsystem of AGORA2 Enterococcus faecium E4389, a genome-scale metabolic model of Enterococcus faecium E4389, version 2.01: 6 reactions.

reaction | equation | compartment | EC | gene rule | PMID
Cobinamide adenyltransferase | ATP + Cobinamide + proton <=> Adenosyl cobinamide + triphosphate(5-) | cytosol | 2.5.1.17 | - | -
Adenosyl cobinamide kinase | Adenosyl cobinamide + ATP => Adenosyl cobinamide phosphate + ADP + proton | cytosol | 2.7.1.156 | - | -
Adenosyl cobinamide phosphate guanyltransferase | Adenosyl cobinamide phosphate + GTP + proton => Adenosine-GDP-cobinamide + Diphosphate | cytosol | 2.7.1.156 | - | -
Adenosylcobalamin 5-phosphate synthase | Adenosine-GDP-cobinamide + N1-(alpha-D-ribosyl)-5,6-dimethylbenzimidazole => Adenosylcobalamin + GMP + proton | cytosol | 3.1.3.73 | - | -
Oxygen Independent coproporphyrinogen-III oxidase | 2 S-Adenosyl-L-methionine + Coproporphyrinogen III => 2 Carbon dioxide + 2 5-Deoxyadenosine + 2 L-methionine + Protoporphyrinogen IX | cytosol | 1.3.99.22 | - | -
alpha-ribazole 5-phosphate phosphatase | N1-(5-Phospho-alpha-D-ribosyl)-5,6-dimethylbenzimidazole + Water => hydrogenphosphate + N1-(alpha-D-ribosyl)-5,6-dimethylbenzimidazole | cytosol | 3.1.3.- | - | -

Subsystem: Vitamin B12 metabolism